Toluene degradation in an organism or community that the file does not name
Subsystem of 1496.5996.PATRIC.KEGGprot.bhi (csbl/cdifficile_diet_interactions), a genome-scale metabolic model of an organism or community that the file does not name. It holds 7 reactions and 4 genes.
The model file names no subsystems; reactions are grouped by the subsystem or pathway that their identifiers have in BiGG, VMH, KEGG or MetaCyc, so a group may be only a fragment of its pathway.
The model names genes by KEGG entries, such as pla:Plav_2252. These are probably homologs, not this organism's own genes.

1. Dienelactone Hydrolase (rxn16084_c), EC 3.1.1.45
   2-Chloro-5-methyl-cis-dienelactone + H2O ⇌ 2-Chloro-5-methylmaleylacetate + H+  (cytosol)
   Genes: pla:Plav_2252 or mgy:MGMSRv2__3679

2. Dienelactone Hydrolase (rxn16082_c), EC 3.1.1.45
   3-Chloro-2-methylmaleylacetate + H+ → 3-Chloro-2-methyldienelactone + H2O  (cytosol)
   Genes: pla:Plav_2252 or mgy:MGMSRv2__3679

3. Toluene,NADPH:oxogen oxidoreductase (2-hydroxylating) (rxn02540_c), EC 1.14.13.7
   Toluol + NADPH + O2 + H+ → o-Cresol + H2O + NADP  (cytosol)
   Genes: marj:MARI_05380

4. o-Cresol,NADPH:oxogen oxidoreductase (2-hydroxylating) (rxn02577_c), EC 1.14.13.7
   NADPH + O2 + H+ + o-Cresol → 3-Methylcatechol + H2O + NADP  (cytosol)
   Genes: marj:MARI_05380

5. 4-Methylmuconolactone lyase (decyclizing) (rxn03612_c), EC 5.5.1.1, 5.5.1.7
   4-Methylmuconolactone → H+ + 3-Methyl-cis,cis-muconate  (cytosol)
   Genes: bkw:BkAM31D_16425

6. muconate cycloisomerase (rxn16091_c), EC 5.5.1.1
   3-Methyl-cis,cis-muconate + H+ ⇌ 3-Methylmuconolactone  (cytosol)
   Genes: bkw:BkAM31D_16425

7. 4-Hydroxybenzaldehyde:NADP+ oxidoreductase (rxn00958_c), EC 1.2.1.7
   p-Hydroxybenzaldehyde + H2O + NADP ⇌ NADPH + 2 H+ + 4-Hydroxybenzoate  (cytosol)

Genes: pla:Plav_2252, mgy:MGMSRv2__3679, marj:MARI_05380, bkw:BkAM31D_16425